Benzoate degradation in Legionella lansingensis
Subsystem of 45067.5 (emmamglass/PATHGENN), a genome-scale metabolic model of Legionella lansingensis. It holds 11 reactions and 13 genes.
The model file names no subsystems; reactions are grouped by the subsystem or pathway that their identifiers have in BiGG, VMH, KEGG or MetaCyc, so a group may be only a fragment of its pathway.
Gene identifiers with a prefix, such as amq:AMETH_1373, appear to be sequence matches in KEGG and can belong to other species.

reaction | equation | compartment | EC | gene rule | PMID
rxn02483_c: 4-Carboxymuconolactone carboxy-lyase | 4-Carboxymuconolactone + H+ → CO2 + 3-oxoadipate-enol-lactone | cytosol | 4.1.1.44 | amq:AMETH_1373 or llg:44548918_02636 or fad:CDH04_06500 | -
rxn02144_c: 4-Carboxymethylbut-3-en-4-olide enol-lactonohydrolase | 3-oxoadipate-enol-lactone + H2O ⇌ 3-Oxoadipate + H+ | cytosol | 3.1.1.24 | bph:Bphy_0193 or nja:NSJP_0404 | -
rxn15641_c: 2,5-Dihydro-5-oxofuran-2-acetate lyase (decyclizing) | cis,cis-Muconate + H+ ⇌ (+)-Muconolactone | cytosol | 5.5.1.1 | cgl:NCgl2318 | -
rxn03617_c: 3-hydroxypimeloyl-CoA:NAD+ oxidoreductase | 3-Hydroxypimelyl-CoA + NAD ⇌ 3-Ketopimelyl-CoA + NADH + H+ | cytosol | 1.1.1.259 | llg:44548918_01115 or llg:44548918_01189 | -
rxn03866_c: dicarboxylate 3oxoacyl-coa thiolase (c7:0) | 3-Ketopimelyl-CoA + CoA ⇌ Acetyl-CoA + Glutaryl-CoA | cytosol | 2.3.1.- | llg:44548918_01116 | -
rxn02980_c: 2-Pyrone-4,6-dicarboxylate lactonohydrolase | 2-Pyrone-4,6-dicarboxylate + H2O ⇌ H+ + 4-Carboxy-2-hydroxyhexa-2,4-dienedioate | cytosol | 3.1.1.57 | bmk:DM80_94 | -
rxn00587_c: Catechol:oxygen 2,3-oxidoreductase(decyclizing) | Catechol + O2 → 2-Hydroxymuconic semialdehyde + H+ | cytosol | 1.13.11.2 | mmyr:MXMO3_00061 | -
rxn01896_c: 2-Hydroxymuconate-Semialdehyde Formylhydrolase | 2-Hydroxymuconic semialdehyde + H2O → Formate + H+ + Oxopent-4-enoate | cytosol | 3.7.1.9 | acib:ACBT_0256 | -
rxn07602_c: 2,3-dihydroxybenzenesulfonate 2,3-dioxygenase | 3-Sulfocatechol + H2O + O2 → 2-Hydroxymuconate + 2 H+ + Sulfite | cytosol | 1.13.11.2 | mmyr:MXMO3_00061 | -
rxn00004_c: 4-Hydroxy-4-Methyl-2-Oxoglutarate Pyruvate-Lyase (Pyruvate-Forming) | Parapyruvate ⇌ 2 Pyruvate | cytosol | 4.1.3.17 | nbr:O3I_034050 | -
rxn00255_c: 4-Carboxy-4-Hydroxy-2-Oxoadipate Oxaloacetate-Lyase (Pyruvate-Forming) | 4-Carboxy-4-hydroxy-2-oxoadipate ⇌ Pyruvate + Oxaloacetate | cytosol | 4.1.3.17 | nbr:O3I_034050 | -